544645.0 (lanl/friendlyNets): Peptidoglycan biosynthesis
Organism: Butyricimonas virosa
7 reactions and 7 genes.
The model file names no subsystems; reactions are grouped by the subsystem or pathway that their identifiers have in BiGG, VMH, KEGG or MetaCyc, so a group may be only a fragment of its pathway.

- Ala-Ala + UDP-N-acetylmuramoyl-L-alanyl-gamma-D-glutamyl-L-lysine + ATP => ADP + Phosphate + H+ + UDPMurAc(oyl-L-Ala-D-gamma-Glu-L-Lys-D-Ala-D-Ala) in the cytosol. UDP-N-acetylmuramoyl-L-alanyl-D-glutamyl-L-lysine:alanyl-D-alanine (EC 6.3.2.10), encoded by QRO51344.1 or QRO51251.1.
- Undecaprenylphosphate + UDPMurAc(oyl-L-Ala-D-gamma-Glu-L-Lys-D-Ala-D-Ala) <=> MurAc(oyl-L-Ala-D-gamma-Glu-L-Lys-D-Ala-D-Ala)-diphospho- undecaprenol + UMP in the cytosol. UDPMurAc(oyl-L-Ala-D-gamma-Glu-L-Lys-D-Ala-D-Ala):undecaprenyl-phosphate phospho-N-acetylmuramoyl-pentapeptide-transferase (EC 2.7.8.13), encoded by QRO49034.1.
- UDP-N-acetylmuramoyl-L-alanyl-D-glutamyl-6-carboxy-L-lysyl-D-alanyl- D-alanine + Undecaprenylphosphate <=> UMP + Undecaprenyl-diphospho-N-acetylmuramoyl-L-alanyl-D-glutamyl-meso-2-6-diaminopimeloyl-D-alanyl-D-alanine in the cytosol. UDP-N-acetylmuramoyl-L-alanyl-gamma-D-glutamyl-meso-2,6-diaminopimeloyl-D-alanyl-D-alanine:undecaprenyl-phosphate phospho-N-acetylmuramoyl-pentapeptide-transferase (EC 2.7.8.13), encoded by QRO49034.1.
- UDP-N-acetylglucosamine + Undecaprenyl-diphospho-N-acetylmuramoyl-L-alanyl-D-glutamyl-meso-2-6-diaminopimeloyl-D-alanyl-D-alanine <=> UDP + Undecaprenyl-diphospho-N-acetylmuramoyl--N-acetylglucosamine-L-ala-D-glu-meso-2-6-diaminopimeloyl-D-ala-D-ala in the cytosol. UDP-N-acetyl-D-glucosamine:undecaprenyl-diphospho-N-acetylmuramoyl-L-alanyl-gamma-D-glutamyl-meso-2,6-diaminopimeloyl-D-alanyl-D-alanine 4-beta-N-acetylglucosaminlytransferase (EC 2.4.1.227), encoded by QRO49032.1 or QRO50755.1.
- UDP-N-acetylglucosamine + MurAc(oyl-L-Ala-D-gamma-Glu-L-Lys-D-Ala-D-Ala)-diphospho- undecaprenol <=> UDP + Undecaprenyl-diphospho-N-acetylmuramoyl-(N-acetylglucosamine)-L-alanyl-gamma-D-glutamyl-L-lysyl-D-alanyl-D-alanine in the cytosol. UDP-N-acetyl-D-glucosamine:N-acetyl-alpha-D-muramyl(oyl-L-Ala-gamma-D-Glu-L-Lys-D-Ala-D-Ala)-diphosphoundecaprenol 4-beta-N-acetylglucosaminlytransferase (EC 2.4.1.227), encoded by QRO49032.1 or QRO50755.1.
- Undecaprenyl-diphospho-N-acetylmuramoyl-(N-acetylglucosamine)-L-alanyl-gamma-D-glutamyl-L-lysyl-D-alanyl-D-alanine + ATP + NH3 => Undecaprenyl-diphospho-N-acetylmuramoyl-(N-acetylglucosamine)-L-alanyl-D-isoglutaminyl-L-lysyl-D-alanyl-D-alanine + ADP + Phosphate + H+ in the cytosol. Undecaprenyl-diphospho-N-acetylmuramoyl-(N-acetylglucosamine)-L-alanyl-gamma-D-glutamyl-L-lysyl-D-alanyl-D-alanine:ammonia ligase (ADP-forming) (EC 6.3.5.-), encoded by QRO48331.1.
- H2O + Bactoprenyl diphosphate => Phosphate + 2 H+ + Undecaprenylphosphate in the cytosol. Undecaprenyl-diphosphate phosphohydrolase (EC 3.6.1.27), encoded by QRO50092.1.

Genes: QRO49032.1, QRO50755.1, QRO49034.1, QRO48331.1, QRO51344.1, QRO51251.1, QRO50092.1